EMBL GEMs Bifidobacterium asteroides PRL2011: Citric Acid Cycle
Organism: Bifidobacterium asteroides PRL2011
8 reactions and 7 genes.
The model file names no subsystems; reactions are grouped by the subsystem or pathway that their identifiers have in BiGG, VMH, KEGG or MetaCyc, so a group may be only a fragment of its pathway.

reaction | equation | compartment | EC | gene rule | PMID
AKGDb: Oxoglutarate dehydrogenase (dihydrolipoamide S-succinyltransferase) | Coenzyme A + S Succinyldihydrolipoamide → Succinyl-CoA + Dihydrolipoamide | cytosol | 2.3.1.61 | - | -
SUCOAS: Succinyl-CoA synthetase (ADP-forming) | ATP + Coenzyme A + Succinate ⇌ ADP + Phosphate + Succinyl-CoA | cytosol | 6.2.1.5 | WP_015021811.1 and WP_015021812.1 | -
MDH: Malate dehydrogenase | L-Malate + Nicotinamide adenine dinucleotide ⇌ H+ + Nicotinamide adenine dinucleotide - reduced + Oxaloacetate | cytosol | 1.1.1.37 | WP_015021552.1 or WP_052108313.1 | -
CS: Citrate synthase | Acetyl-CoA + H2O + Oxaloacetate → Citrate + Coenzyme A + H+ | cytosol | 2.3.3.3 | WP_015022225.1 | -
ACONT: Aconitase | Citrate ⇌ Isocitrate | cytosol | 4.2.1.3 | WP_015021640.1 | -
ACONTb: Aconitase (half-reaction B, Isocitrate hydro-lyase) | Cis-Aconitate + H2O ⇌ Isocitrate | cytosol | 4.2.1.3 | WP_015021640.1 | -
ICDHyr: Isocitrate dehydrogenase (NADP) | Isocitrate + Nicotinamide adenine dinucleotide phosphate ⇌ 2-Oxoglutarate + CO2 + Nicotinamide adenine dinucleotide phosphate - reduced | cytosol | 1.1.1.42 | WP_015021743.1 | -
ACONTa: Aconitase (half-reaction A, Citrate hydro-lyase) | Citrate ⇌ Cis-Aconitate + H2O | cytosol | 4.2.1.3 | WP_015021640.1 | -

Genes: WP_015021640.1, WP_015022225.1, WP_015021743.1, WP_015021552.1, WP_052108313.1, WP_015021811.1, WP_015021812.1